# Cardiolipin Biosynthesis CL(i-13:0/a-13:0/i-24:0/a-17:0)[rac] (PW363592)

Organism: Homo sapiens
Category: Metabolic

## Summary
Cardiolipin (CL) is an important component of the inner mitochondrial membrane where it constitutes about 20% of the total lipid composition. It is essential for the optimal function of numerous enzymes that are involved in mitochondrial energy metabolism (Wikipedia). Cardiolipin biosynthesis occurs mainly in the mitochondria, but there also exists an alternative synthesis route for CDP-diacylglycerol that takes place in the endoplasmic reticulum. This second route may supplement this pathway. All membrane-localized enzymes are coloured dark green in the image. First, dihydroxyacetone phosphate (or glycerone phosphate) from glycolysis is used by the cytosolic enzyme glycerol-3-phosphate dehydrogenase [NAD(+)] to synthesize sn-glycerol 3-phosphate. Second, the mitochondrial outer membrane enzyme glycerol-3-phosphate acyltransferase esterifies an acyl-group to the sn-1 position of sn-glycerol 3-phosphate to form 1-acyl-sn-glycerol 3-phosphate (lysophosphatidic acid or LPA). Third, the enzyme 1-acyl-sn-glycerol-3-phosphate acyltransferase converts LPA into phosphatidic acid (PA or 1,2-diacyl-sn-glycerol 3-phosphate) by esterifying an acyl-group to the sn-2 position of the glycerol backbone. PA is then transferred to the inner mitochondrial membrane to continue cardiolipin synthesis. Fourth, magnesium-dependent phosphatidate cytidylyltransferase catalyzes the conversion of PA into CDP-diacylglycerol. Fifth, CDP-diacylglycerol--glycerol-3-phosphate 3-phosphatidyltransferase synthesizes phosphatidylglycerophosphate (PGP). Sixth, phosphatidylglycerophosphatase and protein-tyrosine phosphatase dephosphorylates PGP to form phosphatidylglycerol (PG). Last, cardiolipin synthase catalyzes the synthesis of cardiolipin by transferring a phosphatidyl group from a second CDP-diacylglycerol to PG. It requires a divalent metal cation cofactor.

## Reactions among these elements
1. Dihydroxyacetone phosphate + NADH => Glycerol 3-phosphate + NAD; catalyst: Glycerol-3-phosphate dehydrogenase [NAD(+)], cytoplasmic (GPD1)
2. Isotridecanoyl-CoA + Glycerol 3-phosphate => Coenzyme A + LysoPA(i-13:0/0:0); catalyst: Glycerol-3-phosphate acyltransferase (GPAM)
3. LysoPA(i-13:0/0:0) + Anteisotridecanoyl-CoA => PA(i-13:0/a-13:0) + Coenzyme A; catalyst: 1-Acyl-sn-glycerol-3-phosphate acyltransferase epsilon (AGPAT5)
4. Cytidine triphosphate + PA(i-13:0/a-13:0) => Pyrophosphate + CDP-DG(i-13:0/a-13:0); catalyst: Phosphatidate cytidylyltransferase 2 (CDS2)
5. CDP-DG(i-13:0/a-13:0) + Glycerol 3-phosphate => PGP(i-13:0/a-13:0) + Cytidine monophosphate; catalyst: CDP-diacylglycerol--glycerol-3-phosphate 3-phosphatidyltransferase, mitochondrial (PGS1)

## Proteins
Glycerol-3-phosphate dehydrogenase [NAD(+)], cytoplasmic (GPD1, P21695); 1-Acyl-sn-glycerol-3-phosphate acyltransferase epsilon (AGPAT5, Q9NUQ2); Phosphatidate cytidylyltransferase 2 (CDS2, O95674); CDP-diacylglycerol--glycerol-3-phosphate 3-phosphatidyltransferase, mitochondrial (PGS1, Q32NB8); Phosphatidylglycerophosphatase and protein-tyrosine phosphatase 1 (PTPMT1, Q8WUK0); Cardiolipin synthase (CRLS1, Q9UJA2); Glycerol-3-phosphate acyltransferase

## Genes in the diagram
GPAM

## Metabolites
Anteisotridecanoyl-CoA; CDP-DG(i-13:0/a-13:0); CDP-DG(i-24:0/a-17:0); Coenzyme A; Cytidine monophosphate; Cytidine triphosphate; Dihydroxyacetone phosphate; Glycerol 3-phosphate; Hydrogen Ion; Isotridecanoyl-CoA; LysoPA(i-13:0/0:0); NAD; NADH; PA(i-13:0/a-13:0); PG(16:0/16:0); PGP(i-13:0/a-13:0); Phosphate; Pyrophosphate; Water

## References
PMID 16678169, PMID 21173190, PMID 22409430, PMID 16460752